Path2Models BMID000000142547: Folate biosynthesis
Organism: Methanosarcina mazei Tuc01
5 reactions and 7 genes.
The model assigns no subsystems; reactions are grouped by the KEGG pathway of their KEGG reaction, so a group may be only a fragment of its pathway. Arrows are two-way because the pipeline did not curate directions.

1. GTP 8,9-lyase (cyclic pyranopterin monophosphate-forming) (MNXR61132_i), EC 4.1.99.18
   H2O + GTP ⇌ diphosphate(3-) + cyclic pyranopterin monophosphate hydrate  (intracellular)
   Genes: moaA or moaC

2. R09395 (MNXR61133_i)
   cyclic pyranopterin monophosphate hydrate + 2 a sulfur acceptor ⇌ Molybdopterin  (intracellular)
   Genes: MMTUC01_RS03955 or MMTUC01_RS12495 or MMTUC01_RS13100

3. 7-carboxy-7-carbaguanine:ammonia ligase (ADP-forming) (MNXR19155_i), EC 6.3.4.20
   H(+) + H2O + 7-cyano-7-deazaguanine + ADP + phosphate ⇌ NH4(+) + ATP + 7-carboxy-7-deazaguanine  (intracellular)
   Genes: queC

4. 2-amino-4-hydroxy-6-(erythro-1,2,3-trihydroxypropyl) dihydropteridine triphosphate lyase (MNXR4511_i), EC 4.2.3.12
   H(+) + triphosphate(4-) + 6-pyruvoyl-5,6,7,8-tetrahydropterin ⇌ H(+) + 7,8-dihydroneopterin 3'-triphosphate(4-)  (intracellular)
   Genes: queD

5. 7,8-dihydroneopterin 3'-triphosphate acetaldehyde-lyase (6-carboxy-5,6,7,8-tetrahydropterin and triphosphate-forming) (MNXR19140_i), EC 4.1.2.50
   H(+) + H2O + 7,8-dihydroneopterin 3'-triphosphate(4-) ⇌ 2 H(+) + 6-carboxy-5,6,7,8-tetrahydropterin + triphosphate(4-) + acetaldehyde  (intracellular)
   Genes: queD